One subsystem of JX_bin_10_pep (JianfengLiu1/Biohydrogen_GEMs_iMeta), a genome-scale metabolic model of an organism or community that the file does not name: 3 reactions.
The model file names no subsystems; reactions are grouped by the subsystem or pathway that their identifiers have in BiGG, VMH, KEGG or MetaCyc, so a group may be only a fragment of its pathway.

1. Co transport via diffusion (extracellular to periplasm)
   Carbon monoxide [extracellular space] <-> Carbon monoxide [periplasm]
   Genes: none (spontaneous)

2. Cupper transport via ton system  extracellular
   Copper [extracellular space] + H+ [periplasm] -> Copper [periplasm] + H+ [cytosol]

Boundary reactions, periplasm, both ways: Flavin adenine dinucleotide oxidized.

Subsystem: Transport, Outer Membrane